Cardiolipin Biosynthesis CL(16:0/18:0/20:4(5Z,8Z,11Z,14Z)/20:4(5Z,8Z,11Z,14Z)) (SMP0098449, PW099472)

Organism: Drosophila melanogaster
Category: Metabolic

Steps:
1. NADH + Dihydroxyacetone phosphate + Hydrogen Ion => NAD + Glycerol 3-phosphate; catalysed by Glycerol-3-phosphate dehydrogenase [NAD(+)], cytoplasmic (Gpdh)
2. Palmityl-CoA + Glycerol 3-phosphate => Coenzyme A + LPA(16:0/0:0); catalysed by BcDNA.GH07066 (mino)
3. Stearoyl-CoA + LPA(16:0/0:0) => Coenzyme A + PA(16:0/18:0); catalysed by 1-acyl-sn-glycerol-3-phosphate acyltransferase (Agpat1)
4. Transport: PA(16:0/18:0) [Mitochondrial Outer Membrane] => PA(16:0/18:0) [Mitochondrial Inner Membrane]
5. Cytidine triphosphate + PA(16:0/18:0) => CDP-DG(16:0/18:0) + Pyrophosphate; catalysed by Phosphatidate cytidylyltransferase (CdsA-RA); EC 2.7.7.41
6. CDP-DG(16:0/18:0) + Glycerol 3-phosphate => Cytidine monophosphate + PGP(16:0/18:0); catalysed by CDP-diacylglycerol--glycerol-3-phosphate 3-phosphatidyltransferase (PL D); EC 2.7.8.5
7. Water + PGP(16:0/18:0) => PG(16:0/18:0) + Phosphate; catalysed by Phosphatidylglycerophosphatase and protein-tyrosine phosphatase 1 (PTPMT1)
8. PG(16:0/18:0) + CDP-DG(20:4(5Z,8Z,11Z,14Z)/20:4(5Z,8Z,11Z,14Z)) => Cytidine monophosphate + CL(16:0/18:0/20:4(5Z,8Z,11Z,14Z)/20:4(5Z,8Z,11Z,14Z)); catalysed by Probable cardiolipin synthase (CMP-forming) (CLS)

Linked pathways:
Glycolysis via Dihydroxyacetone phosphate

Proteins:
Phosphatidate cytidylyltransferase (CdsA-RA, B6IDT4); BcDNA.GH07066 (mino, Q9Y137); 1-acyl-sn-glycerol-3-phosphate acyltransferase (Agpat1, Q9VYJ4); Glycerol-3-phosphate dehydrogenase [NAD(+)], cytoplasmic (Gpdh, Q9VML0); CDP-diacylglycerol--glycerol-3-phosphate 3-phosphatidyltransferase (PL D, Q9VE36); Phosphatidylglycerophosphatase and protein-tyrosine phosphatase 1 (PTPMT1, Q9VCI6); Probable cardiolipin synthase (CMP-forming) (CLS, Q9VBN4)

Metabolites:
CDP-DG(16:0/18:0); CDP-DG(20:4(5Z,8Z,11Z,14Z)/20:4(5Z,8Z,11Z,14Z)); CL(16:0/18:0/20:4(5Z,8Z,11Z,14Z)/20:4(5Z,8Z,11Z,14Z)); Coenzyme A; Cytidine monophosphate; Cytidine triphosphate; Dihydroxyacetone phosphate; Glycerol 3-phosphate; Hydrogen Ion; LPA(16:0/0:0); NAD; NADH; PA(16:0/18:0); PG(16:0/18:0); PGP(16:0/18:0); Palmityl-CoA; Phosphate; Pyrophosphate; Stearoyl-CoA; Water

Description:
Cardiolipin (CL) is an important component of the inner mitochondrial membrane where it constitutes about 20% of the total lipid composition. It is essential for the optimal function of numerous enzymes that are involved in mitochondrial energy metabolism (Wikipedia). Cardiolipin biosynthesis occurs mainly in the mitochondria, but there also exists an alternative synthesis route for CDP-diacylglycerol that takes place in the endoplasmic reticulum. This second route may supplement this pathway. All membrane-localized enzymes are coloured dark green in the image. First, dihydroxyacetone phosphate (or glycerone phosphate) from glycolysis is used by the cytosolic enzyme glycerol-3-phosphate dehydrogenase [NAD(+)] to synthesize sn-glycerol 3-phosphate. Second, the mitochondrial outer membrane enzyme glycerol-3-phosphate acyltransferase esterifies an acyl-group to the sn-1 position of sn-glycerol 3-phosphate to form 1-acyl-sn-glycerol 3-phosphate (lysophosphatidic acid or LPA). Third, the enzyme 1-acyl-sn-glycerol-3-phosphate acyltransferase converts LPA into phosphatidic acid (PA or 1,2-diacyl-sn-glycerol 3-phosphate) by esterifying an acyl-group to the sn-2 position of the glycerol backbone. PA is then transferred to the inner mitochondrial membrane to continue cardiolipin synthesis. Fourth, magnesium-dependent phosphatidate cytidylyltransferase catalyzes the conversion of PA into CDP-diacylglycerol. Fifth, CDP-diacylglycerol--glycerol-3-phosphate 3-phosphatidyltransferase synthesizes phosphatidylglycerophosphate (PGP). Sixth, phosphatidylglycerophosphatase and protein-tyrosine phosphatase dephosphorylates PGP to form phosphatidylglycerol (PG). Last, cardiolipin synthase catalyzes the synthesis of cardiolipin by transferring a phosphatidyl group from a second CDP-diacylglycerol to PG. It requires a divalent metal cation cofactor.